allantoin degradation to ureidoglycolate I (urea producing) in an organism or community that the file does not name
Subsystem of GCA_001077535.2 (dienerlab/2026_strain_course), a genome-scale metabolic model of an organism or community that the file does not name. It holds 3 reactions and 2 genes.

reaction | equation | compartment | EC | gene rule | PMID
Allantoin amidohydrolase | H2O + Allantoin -> Allantoate | cytosol | 3.5.2.5 | CP011968_1_2022 or CP011968_1_3103 | -
Allantoin amidohydrolase | H2O + (R)-Allantoin -> Allantoate | cytosol | 3.5.2.5 | CP011968_1_2022 or CP011968_1_3103 | -
(S)(+)-Allantoin amidohydrolase | H2O + (S)-(+)-allantoin -> Allantoate | cytosol | 3.5.2.5 | CP011968_1_2022 or CP011968_1_3103 | -

Genes: CP011968_1_2022, CP011968_1_3103